# Phosphatidylcholine Biosynthesis PC(18:3(6Z,9Z,12Z)/20:2(11Z,14Z)) (SMP0080660, PW081676)

Organism: Bos taurus
Category: Metabolic
Propagated by homology from PW015361

## Summary
Phosphatidylcholines (PC) are a class of phospholipids that incorporate a phosphocholine headgroup into a diacylglycerol backbone. They are the most abundant phospholipid in eukaryotic cell membranes and has both structural and signalling roles. In eukaryotes, there exist two phosphatidylcholine biosynthesis pathways: the Kennedy pathway and the methylation pathway. The Kennedy pathway begins with the direct phosphorylation of free choline into phosphocholine followed by conversion into CDP-choline and subsequently phosphatidylcholine. It is the major synthesis route in animals. The methylation pathway involves the 3 successive methylations of phosphatidylethanolamine to form phosphatidylcholine. The first reaction of the Kennedy pathway involves the cytosol-localized enzyme choline/ethanolamine kinase catalyzing the conversion of choline into phosphocholine. Second, choline-phosphate cytidylyltransferase, localized to the endoplasmic reticulum membrane, catalyzes the conversion of phosphocholine to CDP-choline. Last, choline/ethanolaminephosphotransferase catalyzes phosphatidylcholine biosynthesis from CDP-choline. It requires either magnesium or manganese ions as cofactors. A parallel Kennedy pathway forms phosphatidylethanolamine from ethanolamine - the only difference being a different enzyme, ethanolamine-phosphate cytidylyltransferase, catalyzing the second step. Phosphatidylethanolamine is also synthesized from phosphatidylserine in the mitochondrial membrane by phosphatidylserine decarboxylase. Phosphatidylethanolamine funnels into the methylation pathway in which phosphatidylethanolamine N-methyltransferase (PEMT) then catalyzes three sequential N-methylation steps to convert phosphatidylethanolamine to phosphatidylcholine. PEMT uses S-adenosyl-L-methionine as a methyl donor.

## Reactions
1. PS(18:3(6Z,9Z,12Z)/20:2(11Z,14Z)) => Carbon dioxide + PE(18:3(6Z,9Z,12Z)/20:2(11Z,14Z)); catalysed by Phosphatidylserine decarboxylase proenzyme, mitochondrial (PISD)
2. Transport: PE(18:3(6Z,9Z,12Z)/20:2(11Z,14Z)) [Endoplasmic Reticulum Membrane] => PE(18:3(6Z,9Z,12Z)/20:2(11Z,14Z)) [Mitochondrial membrane]
3. Transport: PE(18:3(6Z,9Z,12Z)/20:2(11Z,14Z)) [Mitochondrial Inner Membrane] => PE(18:3(6Z,9Z,12Z)/20:2(11Z,14Z)) [Mitochondrial membrane]
4. PE(18:3(6Z,9Z,12Z)/20:2(11Z,14Z)) + S-Adenosylmethionine => S-Adenosylhomocysteine + PE-NMe(18:3(6Z,9Z,12Z)/20:2(11Z,14Z)); catalysed by Phosphatidylethanolamine N-methyltransferase (PEMT)
5. S-Adenosylmethionine + PE-NMe(18:3(6Z,9Z,12Z)/20:2(11Z,14Z)) => S-Adenosylhomocysteine + PE-NMe2(18:3(6Z,9Z,12Z)/20:2(11Z,14Z)); catalysed by Phosphatidylethanolamine N-methyltransferase (PEMT); EC 2.1.1.71
6. PE-NMe2(18:3(6Z,9Z,12Z)/20:2(11Z,14Z)) + S-Adenosylmethionine => S-Adenosylhomocysteine + PC(18:3(6Z,9Z,12Z)/20:2(11Z,14Z)); catalysed by Phosphatidylethanolamine N-methyltransferase (PEMT); EC 2.1.1.71
7. Transport: PC(18:3(6Z,9Z,12Z)/20:2(11Z,14Z)) [Endoplasmic Reticulum Membrane] => PC(18:3(6Z,9Z,12Z)/20:2(11Z,14Z)) [Mitochondrial membrane]
8. Ethanolamine + Adenosine triphosphate => Adenosine diphosphate + Hydrogen Ion + O-Phosphoethanolamine; catalysed by Choline kinase alpha (CHKA); EC 2.7.1.82
9. Cytidine triphosphate + O-Phosphoethanolamine => CDP-Ethanolamine + Pyrophosphate; catalysed by Ethanolamine-phosphate cytidylyltransferase (PCYT2); EC 2.7.7.14
10. CDP-Ethanolamine + DG(18:3(6Z,9Z,12Z)/20:2(11Z,14Z)/0:0) => Cytidine monophosphate + PE(18:3(6Z,9Z,12Z)/20:2(11Z,14Z)); catalysed by Ethanolaminephosphotransferase 1 (SELENOI)
11. Choline + Adenosine triphosphate => Adenosine diphosphate + Phosphorylcholine; catalysed by Choline kinase alpha (CHKA)
12. Cytidine triphosphate + Phosphorylcholine => CDP-Choline + Pyrophosphate; catalysed by Ethanolamine-phosphate cytidylyltransferase (PCYT2); EC 2.7.7.15
13. DG(18:3(6Z,9Z,12Z)/20:2(11Z,14Z)/0:0) + CDP-Choline => Cytidine monophosphate + PC(18:3(6Z,9Z,12Z)/20:2(11Z,14Z)) + Hydrogen Ion; catalysed by Ethanolaminephosphotransferase 1 (SELENOI)

## Proteins
Phosphatidylethanolamine N-methyltransferase (PEMT, Q7YRH6); Phosphatidylserine decarboxylase proenzyme, mitochondrial (PISD, Q58DH2); Ethanolamine-phosphate cytidylyltransferase (PCYT2, Q5EA75); Choline kinase alpha (CHKA, F1MI39); Ethanolaminephosphotransferase 1 (SELENOI, Q17QM4)

## Metabolites
Adenosine diphosphate; Adenosine triphosphate; CDP-Choline; CDP-Ethanolamine; Carbon dioxide; Choline; Cytidine monophosphate; Cytidine triphosphate; DG(18:3(6Z,9Z,12Z)/20:2(11Z,14Z)/0:0); Ethanolamine; Hydrogen Ion; O-Phosphoethanolamine; PC(18:3(6Z,9Z,12Z)/20:2(11Z,14Z)); PE(18:3(6Z,9Z,12Z)/20:2(11Z,14Z)); PE-NMe(18:3(6Z,9Z,12Z)/20:2(11Z,14Z)); PE-NMe2(18:3(6Z,9Z,12Z)/20:2(11Z,14Z)); PS(18:3(6Z,9Z,12Z)/20:2(11Z,14Z)); Phosphorylcholine; Pyrophosphate; S-Adenosylhomocysteine; S-Adenosylmethionine